One subsystem of CLasIshi_M15 (cristalzucsd/Liberibacter), a genome-scale metabolic model of an organism or community that the file does not name: 10 reactions and 7 genes.

1. Beta-D-Glucose-6-phosphate NADP+ 1-oxoreductase, EC 1.1.1.363, 1.1.1.49
   NADP+ + Beta D glucose 6 phosphate → NADPH + H+ + 6-phospho-D-glucono-1,5-lactone  (unknownCompartment1)
   Genes: VBICanLib130745_0747

2. 6-phosphogluconolactonase, EC 3.1.1.31
   H2O + 6-phospho-D-glucono-1,5-lactone → H+ + 6-Phospho-D-gluconate  (unknownCompartment1)
   Genes: VBICanLib130745_0746

3. UTP-glucose-1-phosphate uridylyltransferase (irreversible), EC 2.7.7.64, 2.7.7.9
   H+ + UTP + D-Glucose 1-phosphate ⇌ Diphosphate + UDPglucose  (unknownCompartment1)
   Genes: VBICanLib130745_0272

4. Glucose transport via diffusion (extracellular to periplasm)
   D-Glucose (glc__D_e_u) ⇌ D-Glucose (glc__D_p_u)  (unknownCompartment1)

5. Hexokinase (D-glucose:ATP), EC 2.7.1.1, 2.7.1.2
   ATP + D-Glucose → H+ + ADP + D-Glucose 6-phosphate  (unknownCompartment1)
   Genes: VBICanLib130745_0175

6. Glucose 6-phosphate dehydrogenase, EC 1.1.1.363, 1.1.1.49
   NADP+ + D-Glucose 6-phosphate → NADPH + H+ + 6-phospho-D-glucono-1,5-lactone  (unknownCompartment1)
   Genes: VBICanLib130745_0747

7. Glucose-6-phosphate isomerase, EC 5.3.1.9
   D-Glucose 6-phosphate ⇌ D-Fructose 6-phosphate  (unknownCompartment1)

8. Phosphoglucomutase, EC 5.4.2.2, 5.4.2.5, 5.4.2.8
   D-Glucose 1-phosphate ⇌ D-Glucose 6-phosphate  (unknownCompartment1)
   Genes: VBICanLib130745_1058

9. Malic enzyme (NAD), EC 1.1.1.38, 1.1.1.39
   NAD+ + L-Malate → CO2 + NADH + Pyruvate  (unknownCompartment1)
   Genes: VBICanLib130745_0017

10. Pyruvate dehydrogenase, EC 1.2.1, 1.2.1.51, 1.2.4.1
   CoA + NAD+ + Pyruvate → CO2 + NADH + Acetyl-CoA  (unknownCompartment1)
   Genes: VBICanLib130745_0569

Subsystem: Glycolysis